# Cardiolipin Biosynthesis CL(10:0/10:0/14:1(11Z)/28:0) (SMP0002720, PW003518)

Organism: Saccharomyces cerevisiae
Category: Metabolite Pathway / Metabolic

## Reactions
1. Hydrogen Ion + Glycerone phosphate + NADPH => NADP + Glycerol 3-phosphate
2. (2E)-Hexadecenoyl-CoA + Glycerol 3-phosphate => Coenzyme A + 1-palmitoylglycerol 3-phosphate; catalysed by Glycerol-3-phosphate O-acyltransferase (GPT2, SCT1)
3. Palmityl-CoA + 1-palmitoylglycerol 3-phosphate => Coenzyme A + PA(10:0/10:0); catalysed by oleoyl-CoA: lysophosphatidate acyltransferase (LOA1, ALE1, TGL4, SLC1, TGL5)
4. Transport: PA(10:0/10:0) [Mitochondrial Outer Membrane] => PA(10:0/10:0) [Inner Membrane]; transporter: Ups1/Mdm35p heterodimer (UPS1, MDM35)
5. Transport: PA(10:0/10:0) [Endoplasmic Reticulum] => PA(10:0/10:0) [Mitochondrial Outer Membrane]; transporter: ERMES COMPLEX (MMM1, MDM12, MDM10, MDM34)
6. Cytidine triphosphate + Hydrogen Ion + PA(10:0/10:0) => CDP-DG(10:0/10:0) + Pyrophosphate; catalysed by Phosphatidate cytidylyltransferase (CDS1, TAM41); EC 2.7.7.41
7. CDP-DG(10:0/10:0) + Glycerol 3-phosphate => Cytidine monophosphate + PGP(10:0/10:0) + Hydrogen Ion; catalysed by CDP-diacylglycerol--glycerol-3-phosphate 3-phosphatidyltransferase (PGS1); EC 2.7.8.5
8. PGP(10:0/10:0) + Water => PG(10:0/10:0) + Phosphate; catalysed by Phosphatidylglycerophosphatase GEP4, mitochondrial (GEP4); EC 3.1.3.27
9. PG(10:0/10:0) + CDP-DG(14:1(11Z)/28:0) => Cytidine monophosphate + CL(10:0/10:0/14:1(11Z)/28:0) + Hydrogen Ion; catalysed by Cardiolipin synthase (CMP-forming) (CRD1); EC 2.7.8.41
10. CL(10:0/10:0/14:1(11Z)/28:0) => CL(10:0/10:0/14:1(11Z)/28:0) (the change is not specified)
11. CL(10:0/10:0/14:1(11Z)/28:0) => 1-MLCL(0:0/16:0/16:0/16:0); catalysed by lipase Cldp1 (CENPK1137D_3078)
12. 1-MLCL(0:0/16:0/16:0/16:0) => 2-MLCL(16:0/16:0/16:0/0:0)
13. 2-MLCL(16:0/16:0/16:0/0:0) => 2-MLCL(16:0/16:0/16:0/0:0) (the change is not specified)
14. 2-MLCL(16:0/16:0/16:0/0:0) => CL(10:0/10:0/14:1(11Z)/28:0); catalysed by transacylase Taz1p (CENPK1137D_1833)

## Proteins
Glycerol-3-phosphate O-acyltransferase 2 (GPT2, P36148); Glycerol-3-phosphate O-acyltransferase 1 (SCT1, P32784); acyl-CoA:lyso-phospholipid acyltransferase (ALE1, Q08548); Probable 1-acyl-sn-glycerol-3-phosphate acyltransferase (SLC1, P33333); Lipase 4 (TGL4, P36165); Lysophosphatidic acid:oleoyl-CoA acyltransferase 1 (LOA1, Q06508); Lipase 5 (TGL5, Q12043); CDP-diacylglycerol--glycerol-3-phosphate 3-phosphatidyltransferase (PGS1, P25578); Phosphatidate cytidylyltransferase, mitochondrial (TAM41, P53230); Phosphatidylglycerophosphatase GEP4, mitochondrial (GEP4, P38812); Protein UPS1, mitochondrial (UPS1, Q05776); Mitochondrial distribution and morphology protein 34 (MDM34, P53083); Phosphatidate cytidylyltransferase (CDS1, P38221); Mitochondrial distribution and morphology protein 35 (MDM35, O60200); Maintenance of mitochondrial morphology protein 1 (MMM1, P41800); Mitochondrial distribution and morphology protein 10 (MDM10, P18409); Mitochondrial distribution and morphology protein 12 (MDM12, Q92328); Cardiolipin synthase (CMP-forming) (CRD1, Q07560); lipase Cldp1 (CENPK1137D_3078, N1P9W4); transacylase Taz1p (CENPK1137D_1833, N1NWI7)

## Metabolites
(2E)-Hexadecenoyl-CoA; 1-MLCL(0:0/16:0/16:0/16:0); 1-palmitoylglycerol 3-phosphate; 2-MLCL(16:0/16:0/16:0/0:0); CDP-DG(10:0/10:0); CDP-DG(14:1(11Z)/28:0); CL(10:0/10:0/14:1(11Z)/28:0); Coenzyme A; Cytidine monophosphate; Cytidine triphosphate; Glycerol 3-phosphate; Glycerone phosphate; Hydrogen Ion; NADP; NADPH; PA(10:0/10:0); PG(10:0/10:0); PGP(10:0/10:0); Palmityl-CoA; Phosphate; Pyrophosphate; Water

## Summary
The biosynthesis of cardiolipin (CL) begins in the endoplasmic reticulum. Glycerone phosphate interacts with an NADPH resulting in the release of NADP and glycerol 3-phosphate. Glycerol 3-phosphate reacts with glycerol-3-phosphate O-acyltransferase resulting in the release of 1-acyl-sn-glycerol 3-phosphate (lysophosphatidic acid or LysoPA). The resulting compound reacts with an acyl-CoA via lysophosphatidate acyltransferase, resulting in the release of a phosphatidic acid (PA or 1,2-diacyl-sn-glycerol 3-phosphate). Phosphatidic acid is transported to the mitochondrial outer membrane. Once in, it gets transported into the mitochondrial inner membrane. The phosphatidic acid reacts with cytidine triphosphate through a phosphatidate cytidyltransferase resulting in the release of a CDP-diacylglycerol (CDP-DG). The resulting compound reacts with a glycerol 3-phosphate through a CDP-diacylglycerol-glycerol-3-phosphate 3-phosphatidyltransferase resulting in the release of cytidine monophosphate and phosphatidylglycerophosphate (PGP). PGP reacts with phosphatidylglycerophosphatase GEP4 resulting in the release of phosphatidylglycerol (PG). PG reacts with a CDP-DG through a cardiolipin synthase resulting in the release of CL and cytidine monophosphate. Cardiolipin remodelling begins with the removal of an acyl chain to form 1-monolysocardiolipin (1-MLCL) via the lipase Cld1p. This is followed by the enzyme Taz1p transferring an acyl chain from a phospholipid (e.g. phosphatidylcholine) to reform cardiolipin.

## References
PMID 8196651, PMID 7961476, PMID 15210723, PMID 7476212, PMID 8789261, PMID 9169874, PMID 11544256, PMID 8196765, PMID 24374639, PMID 7608137, PMID 1332308, PMID 8972579, PMID 8203164